One subsystem of Path2Models BMID000000141969, a genome-scale metabolic model of Neisseria meningitidis serogroup C (strain 053442): 38 reactions and 37 genes.
The model assigns no subsystems; reactions are grouped by the KEGG pathway of their KEGG reaction, so a group may be only a fragment of its pathway. Arrows are two-way because the pipeline did not curate directions.

1. ATP:L-aspartate 4-phosphotransferase, EC 2.7.2.4
   ATP + L-aspartate(1-) <=> 4-phosphonato-L-aspartic acid(2-) + ADP  (intracellular)
   Genes: NMCC_1405 or MetaCyc_GJ7Z_1403_MONOMER

2. L-Aspartate-4-semialdehyde:NADP+ oxidoreductase (phosphorylating), EC 1.2.1.11
   H(+) + 4-phosphonato-L-aspartic acid(2-) + NADPH <=> L-aspartate 4-semialdehyde + NADP(+) + phosphate  (intracellular)
   Genes: NMCC_0105 or MetaCyc_GJ7Z_104_MONOMER

3. L-Homoserine:NAD+ oxidoreductase, EC 1.1.1.3
   H(+) + NADH(2-) + L-aspartate 4-semialdehyde <=> L-homoserine zwitterion + NAD(+)  (intracellular)
   Genes: NMCC_1109

4. L-homoserine:NADP+ oxidoreductase, EC 1.1.1.3
   H(+) + L-aspartate 4-semialdehyde + NADPH <=> L-homoserine zwitterion + NADP(+)  (intracellular)
   Genes: NMCC_1109 or MetaCyc_GJ7Z_1107_MONOMER

5. Acetyl-CoA:L-homoserine O-acetyltransferase, EC 2.3.1.31
   CoA + O-acetyl-L-homoserine zwitterion <=> acetyl-CoA(4-) + L-homoserine zwitterion  (intracellular)
   Genes: NMCC_0883 or MetaCyc_GJ7Z_881_MONOMER

6. acetyl-CoA:L-serine O-acetyltransferase, EC 2.3.1.30
   CoA + O-acetyl-L-serine zwitterion <=> acetyl-CoA(4-) + L-serine  (intracellular)
   Genes: NMCC_0506 or MetaCyc_GJ7Z_504_MONOMER

7. L-Serine hydro-lyase, EC 4.3.1.17
   2-aminoacrylic acid + H2O <=> L-serine  (intracellular)
   Genes: NMCC_1934

8. L-serine hydro-lyase (adding homocysteine; L-cystathionine-forming), EC 4.2.1.22
   H2O + L-cystathionine dizwitterion <=> homocysteine zwitterion + L-serine  (intracellular)
   Genes: MetaCyc_GJ7Z_725_MONOMER

9. O4-succinyl-L-homoserine:hydrogen sulfide S-(3-amino-3-carboxypropyl)transferase, EC 2.5.1.-, 2.5.1.48, 4.2.99.9
   O-succinyl-L-homoserinate(1-) + hydrogen sulfide <=> homocysteine zwitterion + succinate(2-)  (intracellular)
   Genes: NMCC_1515

10. L-cystathionine L-homocysteine-lyase (deaminating; pyruvate-forming), EC 4.4.1.8
   H2O + L-cystathionine dizwitterion <=> homocysteine zwitterion + NH4(+) + pyruvate  (intracellular)
   Genes: NMCC_0767 or MetaCyc_GJ7Z_764_MONOMER

11. 5-Methyltetrahydropteroyltri-L-glutamate:L-homocysteine S-methyltransferase, EC 2.1.1.14
   homocysteine zwitterion + 5-methyltetrahydropteroyltri-L-glutamate(4-) <=> tetrahydropteroyltri-L-glutamate(4-) + L-methionine zwitterion  (intracellular)
   Genes: NMCC_0887 or MetaCyc_GJ7Z_885_MONOMER

12. R07396, EC 2.6.1.2, 2.6.1.42, 2.6.1.5, 2.6.1.57, 2.6.1.6, 2.6.1.73
   4-methylthio-2-oxobutanoate + L-glutamate <=> 2-oxoglutarate + L-methionine zwitterion  (intracellular)
   Genes: NMCC_1591

13. L-cysteate:2-oxoglutarate aminotransferase, EC 2.6.1.1
   2-oxoglutarate + L-cysteate(1-) <=> 3-sulfonatopyruvate(2-) + L-glutamate  (intracellular)
   Genes: NMCC_0481

14. 3-sulfino-L-alanine:2-oxoglutarate aminotransferase, EC 2.6.1.-, 2.6.1.1
   2-oxoglutarate + 3-sulfino-L-alanine <=> 3-sulfinyl-pyruvate + L-glutamate  (intracellular)
   Genes: NMCC_0481

15. L-Cysteine:2-oxoglutarate aminotransferase, EC 2.6.1.1, 2.6.1.3
   2-oxoglutarate + L-cysteine zwitterion <=> 3-mercaptopyruvate + L-glutamate  (intracellular)
   Genes: NMCC_0481

16. L-cysteine:2-oxoglutarate aminotransferase, EC 2.6.1.1
   2-oxoglutarate + L-cysteine zwitterion <=> 3-mercaptopyruvate + glutamate(1-)  (intracellular)
   Genes: NMCC_0481

17. ATP:L-methionine S-adenosyltransferase, EC 2.5.1.6
   H2O + ATP + L-methionine zwitterion <=> diphosphate(3-) + S-adenosyl-L-methionine + phosphate  (intracellular)
   Genes: NMCC_0428 or MetaCyc_GJ7Z_426_MONOMER

18. S-Adenosyl-L-methionine:DNA (cytosine-5-)-methyltransferase, EC 2.1.1.37
   H(+) + a DNA 5-methylcytosine + S-adenosyl-L-homocysteine <=> DNA-Cytosines + S-adenosyl-L-methionine  (intracellular)
   Genes: NMCC_0747 or NMCC_0787 or NMCC_1094 or NMCC_1162 or NMCC_1203 or MetaCyc_GJ7Z_785_MONOMER or MetaCyc_GJ7Z_1160_MONOMER or MetaCyc_GJ7Z_2028_MONOMER

19. S-Adenosyl-L-methionine:L-homocysteine S-methyltransferase, EC 2.1.1.-, 2.1.1.10
   H(+) + S-adenosyl-L-homocysteine + L-methionine zwitterion <=> homocysteine zwitterion + S-adenosyl-L-methionine  (intracellular)
   Genes: NMCC_0887 or MetaCyc_GJ7Z_885_MONOMER

20. S-adenosyl-L-methionine carboxy-lyase [(5-deoxy-5-adenosyl)(3-aminopropyl)methylsulfonium-forming], EC 4.1.1.50
   H(+) + S-adenosyl-L-methionine <=> CO(2) + S-adenosylmethioninaminium  (intracellular)

21. S-adenosylmethioninamine:putrescine 3-aminopropyltransferase, EC 2.5.1.16
   H(+) + spermidine(3+) + 5'-S-methyl-5'-thioadenosine <=> putrescine + S-adenosylmethioninaminium  (intracellular)
   Genes: NMCC_0826 or MetaCyc_GJ7Z_824_MONOMER

22. S-adenosylmethioninamine:spermidine 3-aminopropyltransferase, EC 2.5.1.16, 2.5.1.22
   H(+) + 5'-S-methyl-5'-thioadenosine + spermine(4+) <=> spermidine(3+) + S-adenosylmethioninaminium  (intracellular)
   Genes: NMCC_0826

23. S-(5-deoxy-D-ribos-5-yl)-L-homocysteine homocysteine-lyase [(4S)-4,5-dihydroxypentan-2,3-dione-forming], EC 4.4.1.21
   homocysteine zwitterion + (S)-4,5-dihydroxypentane-2,3-dione <=> S-(5-deoxy-D-ribos-5-yl)-L-homocysteine zwitterion  (intracellular)
   Genes: NMCC_0232 or MetaCyc_GJ7Z_230_MONOMER

24. S-Adenosyl-L-homocysteine homocysteinylribohydrolase, EC 3.2.2.9
   adenine + S-(5-deoxy-D-ribos-5-yl)-L-homocysteine zwitterion <=> S-adenosyl-L-homocysteine + H2O  (intracellular)
   Genes: NMCC_0731 or MetaCyc_GJ7Z_729_MONOMER

25. 5-Methyltetrahydrofolate:L-homocysteine S-methyltransferase, EC 2.1.1.13, 2.1.1.14
   L-methionine zwitterion + (6S)-5,6,7,8-tetrahydrofolate <=> homocysteine zwitterion + 5-methyltetrahydrofolate(2-)  (intracellular)
   Genes: NMCC_0887

26. Trimethylaminoacetate:L-homosysteine S-methyltransferase, EC 2.1.1.5
   homocysteine zwitterion + betaine <=> N,N-dimethylglycine zwitterion + L-methionine zwitterion  (intracellular)
   Genes: NMCC_0887

27. L-Methionine:oxygen oxidoreductase (deaminating), EC 1.4.3.2
   H2O + dioxygen + L-methionine zwitterion <=> NH4(+) + hydrogen peroxide + 4-methylthio-2-oxobutanoate  (intracellular)
   Genes: NMCC_1591

28. L-Cystine L-Cysteine-lyase (deaminating), EC 4.4.1.1, 4.4.1.8
   H2O + L-cystine zwitterion <=> NH4(+) + pyruvate + 3-disulfanyl-L-alanine zwitterion  (intracellular)
   Genes: NMCC_0767

29. L-Cysteine hydrogen-sulfide-lyase (deaminating; pyruvate-forming), EC 4.1.99.1, 4.4.1.1, 4.4.1.8
   H2O + L-cysteine zwitterion <=> H(+) + NH4(+) + pyruvate + hydrogen sulfide  (intracellular)
   Genes: NMCC_0767

30. O3-acetyl-L-serine:hydrogen-sulfide 2-amino-2-carboxyethyltransferase, EC 2.5.1.47, 2.5.1.49, 2.5.1.65, 4.2.99.8
   acetate + L-cysteine zwitterion <=> O-acetyl-L-serine zwitterion + hydrogen sulfide  (intracellular)
   Genes: NMCC_0727 or MetaCyc_GJ7Z_725_MONOMER

31. O3-Acetyl-L-serine acetate-lyase (adding hydrogen sulfide), EC 2.5.1.47, 2.5.1.48
   H(+) + S-sulfo-L-cysteine + acetate <=> trioxidosulfanidosulfate(1-) + O-acetyl-L-serine zwitterion  (intracellular)
   Genes: MetaCyc_GJ7Z_725_MONOMER

32. O-acetyl-L-homoserine:hydrogen sulfide S-(3-amino-3-carboxypropyl)transferase, EC 2.5.1.49, 4.2.99.10, 4.2.99.8
   O-acetyl-L-homoserine zwitterion + hydrogen sulfide <=> homocysteine zwitterion + acetate  (intracellular)
   Genes: MetaCyc_GJ7Z_1513_MONOMER

33. O-Acetyl-L-homoserine succinate-lyase (adding cysteine), EC 2.5.1.48, 2.5.1.49, 4.2.99.9
   H(+) + acetate + L-cystathionine dizwitterion <=> L-cysteine zwitterion + O-acetyl-L-homoserine zwitterion  (intracellular)
   Genes: MetaCyc_GJ7Z_764_MONOMER

34. L-cystathionine cysteine-lyase (deaminating; 2-oxobutanoate-forming), EC 4.4.1.1
   H2O + L-cystathionine dizwitterion <=> NH4(+) + 2-oxobutanoate + L-cysteine zwitterion  (intracellular)
   Genes: MetaCyc_GJ7Z_725_MONOMER

35. O-Succinyl-L-homoserine succinate-lyase (deaminating; 2-oxobutanoate-forming), EC 2.5.1.48, 4.2.99.9
   H(+) + H2O + O-succinyl-L-homoserinate(1-) <=> 2 H(+) + NH4(+) + 2-oxobutanoate + succinate(2-)  (intracellular)
   Genes: MetaCyc_GJ7Z_764_MONOMER

36. O-Succinyl-L-homoserine succinate-lyase (adding cysteine), EC 2.5.1.48, 4.2.99.9
   H(+) + succinate(2-) + L-cystathionine dizwitterion <=> L-cysteine zwitterion + O-succinyl-L-homoserinate(1-)  (intracellular)
   Genes: MetaCyc_GJ7Z_764_MONOMER

37. Methylthioadenosine methylthioribohydrolase, EC 3.2.2.16, 3.2.2.9
   adenine + 5-S-methyl-5-thio-alpha-D-ribofuranose <=> 5'-S-methyl-5'-thioadenosine + H2O  (intracellular)
   Genes: NMCC_0731 or MetaCyc_GJ7Z_729_MONOMER

38. S-methyl-5'-thioadenosine:phosphate S-methyl-5-thio-alpha-D-ribosyl-transferase, EC 2.4.2.28
   adenine + S-methyl-5-thio-alpha-D-ribose 1-phosphate(2-) <=> 5'-S-methyl-5'-thioadenosine + phosphate  (intracellular)
   Genes: MetaCyc_GJ7Z_729_MONOMER

Genes: NMCC_1405, MetaCyc_GJ7Z_1403_MONOMER, NMCC_0105, MetaCyc_GJ7Z_104_MONOMER, NMCC_1109, MetaCyc_GJ7Z_1107_MONOMER, NMCC_1515, NMCC_1591, NMCC_0731, MetaCyc_GJ7Z_729_MONOMER, NMCC_0826, MetaCyc_GJ7Z_824_MONOMER, NMCC_0767, MetaCyc_GJ7Z_764_MONOMER, NMCC_0887, MetaCyc_GJ7Z_885_MONOMER, NMCC_0428, MetaCyc_GJ7Z_426_MONOMER, NMCC_0747, NMCC_0787, NMCC_1094, NMCC_1162, NMCC_1203, MetaCyc_GJ7Z_785_MONOMER, MetaCyc_GJ7Z_1160_MONOMER, MetaCyc_GJ7Z_2028_MONOMER, NMCC_0232, MetaCyc_GJ7Z_230_MONOMER, NMCC_0727, MetaCyc_GJ7Z_725_MONOMER, NMCC_0506, MetaCyc_GJ7Z_504_MONOMER, NMCC_1934, NMCC_0481, NMCC_0883, MetaCyc_GJ7Z_881_MONOMER, MetaCyc_GJ7Z_1513_MONOMER

Subsystem: Cysteine and methionine metabolism